486.36 (emmamglass/Bacterial_Pathogens_GENRE_Database): Pantothenate and CoA biosynthesis
Organism: Neisseria lactamica
12 reactions and 13 genes.
The model file names no subsystems; reactions are grouped by the subsystem or pathway that their identifiers have in BiGG, VMH, KEGG or MetaCyc, so a group may be only a fragment of its pathway.
Gene identifiers with a prefix, such as nla:NLA_5770, appear to be sequence matches in KEGG and can belong to other species.

1. CoA:apo-[acyl-carrier-protein] pantetheinephosphotransferase (rxn06023_c), EC 2.7.8.-, 2.7.8.7
   CoA + apo-ACP ⇌ Adenosine 3-5-bisphosphate + ACP  (cytosol)
   Genes: nla:NLA_5770 or nla:NLA_4910

2. ATP:pantothenate 4'-phosphotransferase (rxn12510_c), EC 2.7.1.33
   PAN + ATP ⇌ 4-phosphopantothenate + ADP + H+  (cytosol)
   Genes: nla:NLA_2470

3. (R)-4'-Phosphopantothenate:L-Cysteine Ligase (rxn09177_c), EC 6.3.2.5
   4-phosphopantothenate + CTP + L-Cysteine → PPi + CMP + 2 H+ + (R)-4'-Phosphopantothenoyl-L-cysteine  (cytosol)
   Genes: nla:NLA_6260

4. ATP:pantothenate 4'-phosphotransferase (rxn03047_c), EC 2.7.1.33
   N-Pantothenoylcysteine + ATP ⇌ (R)-4'-Phosphopantothenoyl-L-cysteine + ADP + H+  (cytosol)
   Genes: nla:NLA_2470

5. N-[(R)-4'-Phosphopantothenoyl]-L-cysteine carboxy-lyase (rxn02341_c), EC 4.1.1.36
   (R)-4'-Phosphopantothenoyl-L-cysteine + H+ → CO2 + Phosphopantetheine  (cytosol)
   Genes: nla:NLA_6260

6. ATP:pantothenate 4'-phosphotransferase (rxn02128_c), EC 2.7.1.33, 2.7.1.34
   Pantetheine + ATP ⇌ Phosphopantetheine + ADP + H+  (cytosol)
   Genes: nla:NLA_2470

7. Pantetheine-Phosphate Adenylyltransferase (rxn32643_c), EC 2.7.7.3
   ATP + Phosphopantetheine → PPi + Dephospho-CoA  (cytosol)
   Genes: nla:NLA_3580

8. Dephospho-Coa Kinase (rxn33067_c), EC 2.7.1.24
   Dephospho-CoA + ATP → ADP + CoA + H+  (cytosol)
   Genes: nme:NMB0331 or asu:Asuc_0609

9. Acetolactate Synthase (rxn33164_c), EC 2.2.1.6
   2 Pyruvate + H+ → ALCTT + CO2  (cytosol)
   Genes: rub:GBA63_11955 or nla:NLA_7060 or nla:NLA_7070

10. 2,3-Dihydroxy-3-Methylbutanoate:Nadp+ Oxidoreductase (Isomerizing) (rxn33637_c), EC 1.1.1.86
   NADPH + H+ + ALCTT ⇌ NADP + 2,3-Dihydroxy-isovalerate  (cytosol)
   Genes: nla:NLA_7090

11. 2,3-Dihydroxy-3-methylbutanoate hydro-lyase (rxn32553_c), EC 4.2.1.9
   2,3-Dihydroxy-isovalerate → H2O + 3-Methyl-2-oxobutanoate  (cytosol)
   Genes: nla:NLA_9870

12. 3-CH3-2-OXOBUTANOATE-OH-CH3-XFER-RXN (rxn30578_c), EC 2.1.2.11
   H2O + 3-Methyl-2-oxobutanoate + 5-10-Methylenetetrahydrofolate ⇌ 2-Dehydropantoate + Tetrahydrofolate  (cytosol)
   Genes: nms:NMBM01240355_0864

Genes: nla:NLA_5770, nla:NLA_4910, nla:NLA_2470, rub:GBA63_11955, nla:NLA_7060, nla:NLA_7070, nla:NLA_9870, nme:NMB0331, asu:Asuc_0609, nla:NLA_7090, nla:NLA_3580, nla:NLA_6260, nms:NMBM01240355_0864